AGORA2 Clostridioides difficile BI1: Valine, leucine, and isoleucine metabolism
Organism: Clostridioides difficile BI1
34 reactions and 15 genes.

1. 3-hydroxyisobutyryl-CoA hydrolase, EC 3.1.2.4
   (S)-3-Hydroxyisobutyryl-CoA + H2O -> 3-hydroxy-2-methylpropanoate + CoA + H+  (cytosol)

2. 3-hydroxyisobutyrate dehydrogenase, EC 1.1.1.31
   3-hydroxy-2-methylpropanoate + NAD+ -> H+ + (S)-Methylmalonate semialdehyde + NADH  (cytosol)

3. (S)-Methylmalonate semialdehyde:NAD+ oxidoreductase (CoA-propanoylating), EC 1.2.1.27
   CoA + (S)-Methylmalonate semialdehyde + NAD+ -> CO2 + NADH + Propanoyl-CoA  (cytosol)

4. dihydroxy-acid dehydratase (2,3-dihydroxy-3-methylbutanoate), EC 4.2.1.9
   (R)-2,3-Dihydroxy-3-methylbutanoate -> 3-methyl-2-oxobutanoate + H2O  (cytosol)
   Genes: 699034.5.2010.peg

5. 3-methyl-2-oxobutanoate synthase, EC 2.3.3.13, 4.1.3.12
   3-Carboxy-3-hydroxy-4-methylpentanoate + CoA + H+ <-> 3-methyl-2-oxobutanoate + Acetyl-CoA + H2O  (cytosol)
   Genes: 699034.5.911.peg

6. 2-oxoisovalerate dehydrogenase (acylating; 3-methyl-2-oxobutanoate), EC 1.2.1.25
   3-methyl-2-oxobutanoate + CoA + NAD+ -> CO2 + isobutyryl-CoA(4-) + NADH  (cytosol)

7. acyl-CoA dehydrogenase (Isobutiryl-CoA), EC 1.3.8.1
   2 isobutyryl-CoA(4-) + O2 -> 2 2-Methylprop-2-enoyl-CoA + 2 H2O  (cytosol)
   Genes: CDBI1_04765 or CDBI1_03870 or CDBI1_01960

8. Valine Transaminase, EC 2.6.1.42, 2.6.1.6
   2-Oxoglutarate + L-valine <-> 3-methyl-2-oxobutanoate + L-glutamate  (cytosol)

9. Isoleucine Transaminase, EC 2.6.1.42
   2-Oxoglutarate + L-isoleucine <-> 3-methyl-2-oxopentanoate + L-glutamate  (cytosol)

10. 2-oxoisovalerate dehydrogenase (acylating; 3-methyl-2-oxopentanoate), EC 1.2.1.25
   3-methyl-2-oxopentanoate + CoA + NAD+ -> 2-methylbutanoyl-CoA(4-) + CO2 + NADH  (cytosol)

11. (S)-2-methylbutanoyl-coa[c]:acceptor 2,3-oxidoreductase, EC 1.3.8.1, 1.3.8.7, 1.3.99.12
   2-methylbutanoyl-CoA(4-) + FAD <-> 2-methylcrotonoyl-CoA(4-) + FADH2  (cytosol)

12. (S)-2-methylbutanoyl-CoA:oxygen 2,3-oxidoreductase, EC 1.3.8.1
   2 2-methylbutanoyl-CoA(4-) + O2 -> 2 2-methylcrotonoyl-CoA(4-) + 2 H2O  (cytosol)
   Genes: CDBI1_04765 or CDBI1_01960 or CDBI1_03870

13. Leucine Transaminase, EC 2.6.1.42, 2.6.1.6, 2.6.1.67
   2-Oxoglutarate + L-leucine <-> 4-methyl-2-oxopentanoate + L-glutamate  (cytosol)

14. 2-oxoisovalerate dehydrogenase (acylating; 4-methyl-2-oxopentaoate), EC 1.2.1.25
   4-methyl-2-oxopentanoate + CoA + NAD+ <-> CO2 + Isovaleryl-CoA + NADH  (cytosol)

15. (2R,3S)-3-methylmalate:NAD+ oxidoreductase
   D-erythro-3-Methylmalate + NAD+ -> 2-Oxobutanoate + CO2 + NADH  (cytosol)
   Genes: 699034.5.914.peg

16. (S)-2-Aceto-2-hydroxybutanoate pyruvate-lyase (carboxylating), EC 2.2.1.6
   2-Oxobutanoate + Hydroxy ethyl Thiamin diphosphate <-> (S)-2-Aceto-2-hydroxybutanoate + Thiamine diphosphate  (cytosol)
   Genes: 699034.5.1516_6.peg

17. (S)-2-Aceto-2-hydroxybutanoate isomerase, EC 1.1.1.86, 5.4.99.3
   (S)-2-Aceto-2-hydroxybutanoate <-> (R)-3-Hydroxy-3-methyl-2-oxopentanoate  (cytosol)
   Genes: CDBI1_07345

18. (R)-2,3-Dihydroxy-3-methylpentanoate:NADP+ oxidoreductase, EC 1.1.1.86
   (R)-2,3-Dihydroxy-3-methylpentanoate + NADP+ <-> (R)-3-Hydroxy-3-methyl-2-oxopentanoate + H+ + NADPH  (cytosol)
   Genes: CDBI1_07345

19. ketol-acid reductoisomerase (2-Acetolactate), EC 1.1.1.86
   (S)-2-Aceto-2-hydroxybutanoate + H+ + NADPH <-> (R)-2,3-Dihydroxy-3-methylpentanoate + NADP+  (cytosol)
   Genes: 699034.5.1515.peg

20. Dihydroxy-acid dehydratase (2,3-dihydroxy-3-methylpentanoate), EC 4.2.1.9
   (R)-2,3-Dihydroxy-3-methylpentanoate -> 3-methyl-2-oxopentanoate + H2O  (cytosol)
   Genes: 699034.5.2010.peg

21. pyruvatethiamin diphosphate acetaldehydetransferase, EC 2.2.1.6
   H+ + Pyruvate + Thiamine diphosphate -> CO2 + Hydroxy ethyl Thiamin diphosphate  (cytosol)
   Genes: unknown gene and CDBI1_07350

22. 2-Acetolactate pyruvate-lyase (carboxylating), EC 2.2.1.6
   (S)-2-Acetolactate + Thiamine diphosphate <-> Hydroxy ethyl Thiamin diphosphate + Pyruvate  (cytosol)
   Genes: 699034.5.1516_6.peg

23. 3-isopropylmalate dehydrogenase (EC 1.1.1.85)
   3-Carboxy-2-hydroxy-4-methylpentanoate + NAD+ <-> 3-Carboxy-4-methyl-2-oxopentanoate + H+ + NADH  (cytosol)
   Genes: 699034.5.914.peg

24. 2-Oxo-4-methyl-3-carboxypentanoate decarboxylation, EC 1.1.1.85
   3-Carboxy-4-methyl-2-oxopentanoate + H+ -> 4-methyl-2-oxopentanoate + CO2  (cytosol)

25. 3-isopropylmalate dehydratase, EC 4.2.1.33
   3-Carboxy-2-hydroxy-4-methylpentanoate <-> 2-Isopropylmaleate + H2O  (cytosol)
   Genes: 699034.5.912_15.peg or 699034.5.913_16.peg

26. 2-isopropylmalate hydratase, EC 4.2.1.33
   2-Isopropylmaleate + H2O <-> 3-Carboxy-3-hydroxy-4-methylpentanoate  (cytosol)
   Genes: 699034.5.912_15.peg or 699034.5.913_16.peg

27. ketol-acid reductoisomerase (2,3-dihydroxy-3-methylbutanoate), EC 1.1.1.86
   (R)-2,3-Dihydroxy-3-methylbutanoate + NADP+ <-> (S)-2-Acetolactate + H+ + NADPH  (cytosol)
   Genes: 699034.5.1515.peg

28. (S)-2-Acetolactate isomerase, EC 5.4.99.3, 1.1.1.86
   (S)-2-Acetolactate <-> 2-Oxo-3-hydroxyisovalerate  (cytosol)
   Genes: 699034.5.1515.peg

29. ketol-acid reductoisomerase (2,3-dihydroxy-3-methylbutanoate), EC 1.1.1.86
   (R)-2,3-Dihydroxy-3-methylbutanoate + NADP+ <-> 2-Oxo-3-hydroxyisovalerate + H+ + NADPH  (cytosol)
   Genes: 699034.5.1515.peg

30. Leucine oxidation by gut bacteria
   2 H2O + 3 L-leucine -> CO2 + 2 Isocaproate + Isovalerate, 3-Methylbutanoate + 3 Ammonium  (cytosol)

31. L-leucine:NAD+ oxidoreductase(deaminating) irreversible
   H2O + L-leucine + NAD+ -> 4-methyl-2-oxopentanoate + H+ + NADH + Ammonium  (cytosol)

32. 2-Methylacetyl-CoA thiolase, EC 2.3.1.16
   2-methylacetoacetyl-CoA(4-) + CoA -> Acetyl-CoA + Propanoyl-CoA  (cytosol)
   Genes: CDBI1_14265

33. 3-oxoacid CoA-transferase (Succinyl-CoA: acetoacetate), EC 2.8.3.5
   Acetoacetate + Succinyl-CoA <-> Acetoacetyl-CoA + Succinate  (cytosol)
   Genes: CDBI1_13030 and CDBI1_13025

34. Valine oxidation by gut bacteria
   4 H2O + 5 L-valine -> CO2 + H+ + 6 Isobutyrate, 2-Methylpropanoate + 5 Ammonium  (cytosol)

Genes: CDBI1_07345, 699034.5.911.peg, 699034.5.1516_6.peg, CDBI1_07350, CDBI1_04765, CDBI1_01960, CDBI1_03870, 699034.5.1515.peg, 699034.5.2010.peg, 699034.5.914.peg, 699034.5.912_15.peg, 699034.5.913_16.peg, CDBI1_14265, CDBI1_13030, CDBI1_13025